A KEGG organism pathway
Organism: Microbacterium sp. BDGP8 (Prokaryotes > Bacteria > Actinomycetota > Microbacterium)
Derived from the reference map by orthology, which does not show that the pathway is active here.
Only part of this genome's gene assignments is listed here.

Reaction sequence 1:
(1) beta-D-Glucose 6-phosphate => D-Glucono-1,5-lactone 6-phosphate. beta-D-Glucose 6-phosphate + NADP+ <=> D-Glucono-1,5-lactone 6-phosphate + NADPH + H+ (R02736, EC 1.1.1.363, 1.1.1.49). Catalysed by glucose-6-phosphate 1-dehydrogenase: zwf (P6897_06305). Alternatively: beta-D-Glucose 6-phosphate + NAD+ <=> D-Glucono-1,5-lactone 6-phosphate + NADH + H+ (R10907, EC 1.1.1.363). Catalysed by glucose-6-phosphate 1-dehydrogenase: zwf.
(2) D-Glucono-1,5-lactone 6-phosphate => 6-Phospho-D-gluconate. D-Glucono-1,5-lactone 6-phosphate + H2O <=> 6-Phospho-D-gluconate (R02035, EC 3.1.1.31). Catalysed by 6-phosphogluconolactonase: pgl (P6897_06295).
(3) 6-Phospho-D-gluconate => D-Ribulose 5-phosphate. 6-Phospho-D-gluconate + NADP+ <=> D-Ribulose 5-phosphate + CO2 + NADPH + H+ (R01528, EC 1.1.1.44). Catalysed by 6-phosphogluconate dehydrogenase: gndA (P6897_09365). Alternatively: 6-Phospho-D-gluconate + NAD+ <=> D-Ribulose 5-phosphate + CO2 + NADH + H+ (R10221, EC 1.1.1.343). Catalysed by 6-phosphogluconate dehydrogenase: gndA.

Further reactions:
  Sedoheptulose 7-phosphate + D-Glyceraldehyde 3-phosphate <=> D-Erythrose 4-phosphate + D-Fructose 6-phosphate (R08575, EC 2.2.1.2). Catalysed by transaldolase: tal (P6897_06315).
  D-Fructose 1,6-bisphosphate <=> D-Glyceraldehyde 3-phosphate. D-Fructose 1,6-bisphosphate <=> Glycerone phosphate + D-Glyceraldehyde 3-phosphate (R01068, EC 4.1.2.13). Catalysed by fructose-bisphosphate aldolase, class II: fbaA (P6897_09145).
  D-Fructose 1,6-bisphosphate => D-Fructose 6-phosphate. D-Fructose 1,6-bisphosphate + H2O <=> D-Fructose 6-phosphate + Orthophosphate (R00762, EC 3.1.3.11). Catalysed by fructose-1,6-bisphosphatase II: glpX (P6897_09140).
  D-Ribose <=> D-Ribose 5-phosphate. ATP + D-Ribose <=> ADP + D-Ribose 5-phosphate (R01051, EC 2.7.1.15). Catalysed by ribokinase: P6897_15745.
  alpha-D-Ribose 1-phosphate <=> D-Ribose 5-phosphate (R01057, EC 5.4.2.2). Catalysed by phosphoglucomutase: pgm (P6897_03000).
  Deoxyribose <=> 2-Deoxy-D-ribose 5-phosphate. 2-Deoxy-D-ribose 5-phosphate + ADP <=> Deoxyribose + ATP (R02750, EC 2.7.1.15). Catalysed by ribokinase: P6897_15745.

The pathway described above: Pentose phosphate pathway - Microbacterium sp. BDGP8
KEGG pathway mibd00030
Class: Metabolism > Carbohydrate metabolism

Modules complete in this genome:
  Pentose phosphate pathway, oxidative phase, glucose-6P => ribulose-5P (M00006)
  Pentose phosphate pathway, non-oxidative phase, fructose-6P => ribose-5P (M00007)
